Metabolic pathways - Odobenus rosmarus divergens (Pacific walrus) (part 13 of 15)
KEGG pathway oro01100
Organism: Odobenus rosmarus divergens (Pacific walrus) (Eukaryotes > Animals > Mammals > Carnivora)
Genes are placed on KEGG's reference pathway by orthology. The organism may not use every step.

Further reactions
- ADP-ribose <=> D-Ribose 5-phosphate. ADP-ribose + H2O <=> AMP + D-Ribose 5-phosphate (R01054, EC 3.6.1.13, 3.6.1.53). Catalysed by manganese-dependent ADP-ribose/CDP-alcohol diphosphatase: ADPRM (101374847); ADP-ribose diphosphatase / 8-oxo-dGDP phosphatase / ADP-D-ribose pyrophosphorylase: NUDT5 (101364423); ADP-ribose diphosphatase: NUDT9 (101363943), 101364660.
- Histamine <=> L-Histidine. L-Histidine <=> Histamine + CO2 (R01167, EC 4.1.1.22). Catalysed by histidine decarboxylase: HDC (101379199).
- P1,P4-Bis(5'-guanosyl) tetraphosphate <=> GTP. P1,P4-Bis(5'-guanosyl) tetraphosphate + H2O <=> GTP + GMP (R01232, EC 3.6.1.17). Catalysed by bis(5'-nucleosidyl)-tetraphosphatase: NUDT2.
- 2-Oxosuccinamate <=> Oxaloacetate. 2-Oxosuccinamate + H2O <=> Oxaloacetate + Ammonia (R00348, EC 3.5.1.3). Catalysed by omega-amidase: NIT2.
- Acyl-[acyl-carrier protein] <=> trans-2,3-Dehydroacyl-[acyl-carrier protein]. Acyl-[acyl-carrier protein] + NADP+ <=> trans-2,3-Dehydroacyl-[acyl-carrier protein] + NADPH + H+ (R01404, EC 1.3.1.-). Catalysed by fatty acid synthase, animal type: FASN; mitochondrial enoyl-[acyl-carrier protein] reductase / trans-2-enoyl-CoA reductase: MECR.
- D-Xylose <=> D-Xylonolactone. D-Xylose + NADP+ <=> D-Xylonolactone + NADPH + H+ (R01430, EC 1.1.1.179). Catalysed by dihydrodiol dehydrogenase / D-xylose 1-dehydrogenase (NADP): DHDH (101371357).
- D-Xylose <=> Xylitol. Xylitol + NADP+ <=> D-Xylose + NADPH + H+ (R01431, EC 1.1.1.21). Catalysed by aldehyde reductase: AKR1B1.
- Cob(I)alamin <=> Cobamide coenzyme. ATP + Cob(I)alamin <=> Triphosphate + Cobamide coenzyme (R01492, EC 2.5.1.17). Catalysed by cob(I)alamin adenosyltransferase: MMAB.
- Deoxycytidine <=> dCMP. dCMP + H2O <=> Deoxycytidine + Orthophosphate (R01664, EC 3.1.3.5, 3.1.3.89). Catalysed by 5'-nucleotidase: NT5DC4, NT5C, NT5C1A, 101369893, NT5M, NT5C2; 5'-deoxynucleotidase: HDDC2; 5'-nucleotidase: NT5E.
- Deoxycytidine <=> dCMP. ATP + Deoxycytidine <=> ADP + dCMP (R01666, EC 2.7.1.74). Catalysed by deoxycitidine/deoxyadenosine/deoxyguanosine kinase: DCK.
- Butanoic acid <=> Butanoyl-CoA. ATP + Butanoic acid + CoA <=> AMP + Diphosphate + Butanoyl-CoA (R01176, EC 6.2.1.2). Catalysed by medium-chain acyl-CoA synthetase: 101366672, ACSM5 (101376361), ACSM3 (101382988), ACSM4 (101384131); medium-chain acyl-CoA ligase / lipoate-activating enzyme: ACSM1 (101367835).
- Pyridoxal <=> 4-Pyridoxate. Pyridoxal + Oxygen + H2O <=> 4-Pyridoxate + Hydrogen peroxide (R01709, EC 1.2.3.1). Catalysed by aldehyde oxidase: 101369776, 101370075, 101382582.
- Pyridoxal <=> Pyridoxamine. Pyridoxamine + H2O + Oxygen <=> Pyridoxal + Ammonia + Hydrogen peroxide (R01710, EC 1.4.3.5). Catalysed by pyridoxamine 5'-phosphate oxidase: PNPO.
- Pyridoxal <=> Pyridoxine. Pyridoxine + Oxygen <=> Pyridoxal + Hydrogen peroxide (R01711, EC 1.4.3.5). Catalysed by pyridoxamine 5'-phosphate oxidase: PNPO.
- (R)-S-Lactoylglutathione <=> (R)-Lactate. (R)-S-Lactoylglutathione + H2O <=> Glutathione + (R)-Lactate (R01736, EC 3.1.2.6). Catalysed by hydroxyacylglutathione hydrolase: HAGH (101366383).
- D-Sorbitol <=> alpha-D-Glucose. D-Sorbitol + NADP+ <=> alpha-D-Glucose + NADPH + H+ (R01787, EC 1.1.1.21). Catalysed by aldehyde reductase: AKR1B1.
- Sedoheptulose <=> Sedoheptulose 7-phosphate. ATP + Sedoheptulose <=> ADP + Sedoheptulose 7-phosphate (R01844, EC 2.7.1.14). Catalysed by sedoheptulokinase: SHPK (101374259).
- D-Glucosamine <=> D-Glucosamine 6-phosphate. ATP + D-Glucosamine <=> ADP + D-Glucosamine 6-phosphate (R01961, EC 2.7.1.1). Catalysed by hexokinase: HK1, HKDC1, HK3, HK2.
- Histamine <=> Imidazole-4-acetaldehyde. Histamine + Oxygen + H2O <=> Imidazole-4-acetaldehyde + Ammonia + Hydrogen peroxide (R02150, EC 1.4.3.22). Catalysed by diamine oxidase: AOC1.
- Imidazole-4-acetaldehyde <=> Imidazole-4-acetate. Imidazole-4-acetaldehyde + NAD+ + H2O <=> Imidazole-4-acetate + NADH + H+ (R04065, EC 1.2.1.3). Catalysed by aldehyde dehydrogenase (NAD+): ALDH3A2, ALDH1B1, 101377009, ALDH16A1, ALDH2; aldehyde dehydrogenase family 9 member A1: ALDH9A1; aldehyde dehydrogenase family 7 member A1: ALDH7A1.
- Histamine <=> N-Methylhistamine. S-Adenosyl-L-methionine + Histamine <=> S-Adenosyl-L-homocysteine + N-Methylhistamine (R02155, EC 2.1.1.8). Catalysed by histamine N-methyltransferase: HNMT (101368085).
- N-Methylhistamine <=> Methylimidazole acetaldehyde. N-Methylhistamine + H2O + Oxygen <=> Methylimidazole acetaldehyde + Ammonia + Hydrogen peroxide (R04674, EC 1.4.3.22, 1.4.3.4). Catalysed by monoamine oxidase: MAOB, MAOA; diamine oxidase: AOC1.
- Methylimidazole acetaldehyde <=> Methylimidazoleacetic acid. Methylimidazole acetaldehyde + NAD+ + H2O <=> Methylimidazoleacetic acid + NADH + H+ (R04996, EC 1.2.1.5). Catalysed by aldehyde dehydrogenase (NAD(P)+): ALDH3A1, ALDH3B1, 101377457.
- 5alpha-Pregnane-3,20-dione <=> Progesterone. 5alpha-Pregnane-3,20-dione + NADP+ <=> Progesterone + NADPH + H+ (R02208, EC 1.3.1.22). Catalysed by 3-oxo-5-alpha-steroid 4-dehydrogenase 1: SRD5A1; 3-oxo-5-alpha-steroid 4-dehydrogenase 2: SRD5A2; 3-oxo-5-alpha-steroid 4-dehydrogenase 3 / polyprenol reductase: SRD5A3.
- Prostaglandin H2 <=> Prostaglandin G2. Prostaglandin H2 + Acceptor + H2O <=> Prostaglandin G2 + Reduced acceptor (R00073, EC 1.14.99.1). Catalysed by prostaglandin-endoperoxide synthase 1: PTGS1 (101370362); prostaglandin-endoperoxide synthase 2: PTGS2 (101375484).
- Prostaglandin G2 <=> Arachidonate. Arachidonate + 2 Oxygen <=> Prostaglandin G2 (R01590, EC 1.14.99.1). Catalysed by prostaglandin-endoperoxide synthase 1: PTGS1; prostaglandin-endoperoxide synthase 2: PTGS2.
- Arachidonate <=> Phosphatidylcholine. Phosphatidylcholine + H2O <=> 1-Acyl-sn-glycero-3-phosphocholine + Arachidonate (R01317, EC 3.1.1.4). Catalysed by secretory phospholipase A2: PLA2G2C, PLA2G5, PLA2G3, PLA2G1B, PLA2G2F, PLA2G2D, 101371862, PLA2G12A, 101377802, PLA2G12B; phospholipase B1, membrane-associated: PLB1; cytosolic phospholipase A2: PLA2G4B, PLA2G4A, PLA2G4F, PLA2G4D, PLA2G4E; calcium-independent phospholipase A2: PLA2G6; HRAS-like suppressor 3: 101384196.
- Arachidonate <=> 12(S)-HPETE. Arachidonate + Oxygen <=> 12(S)-HPETE (R01596, EC 1.13.11.31). Catalysed by arachidonate 12-lipoxygenase: ALOX12 (101379600), 101379891.
- 12(S)-HPETE <=> Hepoxilin A3 (R07039, EC 5.4.4.7). Catalysed by hydroperoxy icosatetraenoate dehydratase/isomerase: ALOXE3 (101371570).
- 12(S)-HPETE <=> Hepoxilin B3 (R07040, EC 5.4.4.7). Catalysed by hydroperoxy icosatetraenoate dehydratase/isomerase: ALOXE3.
- Arachidonate <=> 12(R)-HPETE. Arachidonate + Oxygen <=> 12(R)-HPETE (R07038, EC 1.13.11.-). Catalysed by arachidonate 12-lipoxygenase (R-type): ALOX12B (101382607).
- Arachidonate <=> 14,15-EET. Arachidonate + Oxygen + NADPH + H+ <=> 14,15-EET + NADP+ + H2O (R07048, EC 1.14.14.1). Catalysed by cytochrome P450 family 2 subfamily B: 101366852, 101385757; cytochrome P450 family 2 subfamily C: 101365057, 101365655, 101383285; cytochrome P450 family 2 subfamily J: 101382939.
- 14,15-EET <=> 14,15-DHET. 14,15-EET + H2O <=> 14,15-DHET (R07108, EC 3.3.2.10). Catalysed by soluble epoxide hydrolase / lipid-phosphate phosphatase: EPHX2.
- Arachidonate <=> 11,12-EET. Arachidonate + Oxygen + NADPH + H+ <=> 11,12-EET + NADP+ + H2O (R07050, EC 1.14.14.1). Catalysed by cytochrome P450 family 2 subfamily B: 101366852, 101385757; cytochrome P450 family 2 subfamily C: 101365057, 101365655, 101383285; cytochrome P450 family 2 subfamily J: 101382939; long-chain fatty acid omega-monooxygenase: 101381707.
- 11,12-EET <=> 11,12-DHET. 11,12-EET + H2O <=> 11,12-DHET (R07109, EC 3.3.2.10). Catalysed by soluble epoxide hydrolase / lipid-phosphate phosphatase: EPHX2.
- Arachidonate <=> 8,9-EET. Arachidonate + Oxygen + NADPH + H+ <=> 8,9-EET + NADP+ + H2O (R07051, EC 1.14.14.1). Catalysed by cytochrome P450 family 2 subfamily B: 101366852, 101385757; cytochrome P450 family 2 subfamily C: 101365057, 101365655, 101383285; cytochrome P450 family 2 subfamily J: 101382939.
- 8,9-EET <=> 8,9-DHET. 8,9-EET + H2O <=> 8,9-DHET (R07110, EC 3.3.2.10). Catalysed by soluble epoxide hydrolase / lipid-phosphate phosphatase: EPHX2.
- Arachidonate <=> 5,6-EET. Arachidonate + Oxygen + NADPH + H+ <=> 5,6-EET + NADP+ + H2O (R07052, EC 1.14.14.1). Catalysed by cytochrome P450 family 2 subfamily B: 101366852, 101385757; cytochrome P450 family 2 subfamily C: 101365057, 101365655, 101383285; cytochrome P450 family 2 subfamily J: 101382939.
- 5,6-EET <=> 5,6-DHET. 5,6-EET + H2O <=> 5,6-DHET (R07111, EC 3.3.2.10). Catalysed by soluble epoxide hydrolase / lipid-phosphate phosphatase: EPHX2.
- Arachidonate <=> 8(S)-HPETE. Arachidonate + Oxygen <=> 8(S)-HPETE (R07053, EC 1.13.11.-). Catalysed by arachidonate 15-lipoxygenase (second type) / 8-lipoxygenase (S-type): ALOX15B (101382890).
- Prostaglandin H2 <=> Prostaglandin I2 (R02267, EC 5.3.99.4). Catalysed by prostacyclin synthase: PTGIS (101382580).
- Prostaglandin D2 <=> Prostaglandin H2. Prostaglandin H2 <=> Prostaglandin D2 (R02266, EC 5.3.99.2). Catalysed by prostaglandin-H2 D-isomerase: PTGDS (101372918); prostaglandin-H2 D-isomerase / glutathione transferase: HPGDS.
- Thromboxane A2 <=> Prostaglandin H2. Prostaglandin H2 <=> Thromboxane A2 (R02268, EC 5.3.99.5). Catalysed by thromboxane-A synthase: TBXAS1 (101374074).
- Nicotinamide-beta-riboside <=> Nicotinamide. Nicotinamide-beta-riboside + Orthophosphate <=> Nicotinamide + alpha-D-Ribose 1-phosphate (R02294, EC 2.4.2.1). Catalysed by purine-nucleoside phosphorylase: 101368838, PNP.
- Nicotinamide-beta-riboside <=> Nicotinamide D-ribonucleotide. Nicotinamide D-ribonucleotide + H2O <=> Nicotinamide-beta-riboside + Orthophosphate (R02323, EC 3.1.3.5). Catalysed by 5'-nucleotidase: NT5DC4, NT5C, NT5C1A, 101369893, NT5M, NT5C2; 5'-nucleotidase: NT5E.
- Nicotinamide D-ribonucleotide <=> NAD+. NAD+ + H2O <=> AMP + Nicotinamide D-ribonucleotide (R00103, EC 3.6.1.22, 3.6.1.9). Catalysed by ectonucleotide pyrophosphatase/phosphodiesterase family member 1/3: ENPP3, ENPP1; NAD+ diphosphatase: NUDT12, NUDT13.
- Nicotinamide D-ribonucleotide <=> NAD+. ATP + Nicotinamide D-ribonucleotide <=> Diphosphate + NAD+ (R00137, EC 2.7.7.1, 2.7.7.18). Catalysed by nicotinamide mononucleotide adenylyltransferase: NMNAT3, NMNAT1, NMNAT2.
- Nicotinamide D-ribonucleotide <=> Nicotinamide. Nicotinamide D-ribonucleotide + Diphosphate <=> Nicotinamide + 5-Phospho-alpha-D-ribose 1-diphosphate (R01271, EC 2.4.2.12). Catalysed by nicotinamide phosphoribosyltransferase: NAMPT (101364350).
- Nicotinamide-beta-riboside <=> Nicotinamide D-ribonucleotide. ATP + Nicotinamide-beta-riboside <=> ADP + Nicotinamide D-ribonucleotide (R02324, EC 2.7.1.22). Catalysed by nicotinamide/nicotinate riboside kinase: NMRK1.
- Bilirubin <=> Bilirubin beta-diglucuronide. 2 UDP-glucuronate + Bilirubin <=> 2 UDP + Bilirubin beta-diglucuronide (R02389, EC 2.4.1.17). Catalysed by glucuronosyltransferase: 101379176, 101380145, 101380276.
- Bilirubin <=> Biliverdin. Bilirubin + NAD+ <=> Biliverdin + NADH + H+ (R02391, EC 1.3.1.24). Catalysed by biliverdin reductase: BLVRA (101385773); biliverdin reductase / flavin reductase: BLVRB (101371765).
- Bilirubin <=> Biliverdin. Bilirubin + NADP+ <=> Biliverdin + NADPH + H+ (R02393, EC 1.3.1.24). Catalysed by biliverdin reductase: BLVRA; biliverdin reductase / flavin reductase: BLVRB.
- Cysteamine <=> Hypotaurine. Cysteamine + Oxygen <=> Hypotaurine (R02467, EC 1.13.11.19). Catalysed by cysteamine dioxygenase: ADO (101372697), 101378375.
- Deoxycytidine <=> Deoxyuridine. Deoxycytidine + H2O <=> Deoxyuridine + Ammonia (R02485, EC 3.5.4.5). Catalysed by cytidine deaminase: CDA.
- Deoxyuridine <=> dUMP. ATP + Deoxyuridine <=> ADP + dUMP (R02099, EC 2.7.1.21). Catalysed by thymidine kinase: TK1, TK2.
- Deoxyuridine <=> dUMP. dUMP + H2O <=> Deoxyuridine + Orthophosphate (R02102, EC 3.1.3.5, 3.1.3.89). Catalysed by 5'-nucleotidase: NT5DC4, NT5C, NT5C1A, 101369893, NT5M, NT5C2; 5'-deoxynucleotidase: HDDC2; 5'-nucleotidase: NT5E.
- Deoxyuridine <=> Uracil. Deoxyuridine + Orthophosphate <=> Uracil + 2-Deoxy-D-ribose 1-phosphate (R02484, EC 2.4.2.3, 2.4.2.1). Catalysed by uridine phosphorylase: UPP2, UPP1; purine-nucleoside phosphorylase: 101368838, PNP.
- (R)-Lactaldehyde <=> Methylglyoxal. (R)-Lactaldehyde + NAD+ <=> Methylglyoxal + NADH + H+ (R02527, EC 1.1.1.79). Catalysed by glyoxylate/hydroxypyruvate reductase: GRHPR.
- (R)-S-Lactoylglutathione <=> Methylglyoxal. (R)-S-Lactoylglutathione <=> Glutathione + Methylglyoxal (R02530, EC 4.4.1.5). Catalysed by lactoylglutathione lyase: 101377852, 101386833.
- Prostaglandin F2alpha <=> Prostaglandin E2. Prostaglandin F2alpha + NADP+ <=> Prostaglandin E2 + NADPH + H+ (R02581, EC 1.1.1.184). Catalysed by carbonyl reductase 2: 101365418; carbonyl reductase 3: 101366810.
- Prostaglandin E2 <=> Prostaglandin H2. Prostaglandin H2 <=> Prostaglandin E2 (R02265, EC 5.3.99.3). Catalysed by microsomal prostaglandin-E synthase 2: PTGES2 (101366532); microsomal prostaglandin-E synthase 1: PTGES (101375511); cytosolic prostaglandin-E synthase: PTGES3 (101371583).
- N-Trimethyl-2-aminoethylphosphonate <=> CMP-N-trimethyl-2-aminoethylphosphonate. CTP + N-Trimethyl-2-aminoethylphosphonate <=> Diphosphate + CMP-N-trimethyl-2-aminoethylphosphonate (R02590, EC 2.7.7.15). Catalysed by choline-phosphate cytidylyltransferase: PCYT1B, PCYT1A.
- CMP-N-trimethyl-2-aminoethylphosphonate <=> Diacylglyceryl-N-trimethyl-2-aminoethylphosphonate. CMP-N-trimethyl-2-aminoethylphosphonate + 1,2-Diacyl-sn-glycerol <=> CMP + Diacylglyceryl-N-trimethyl-2-aminoethylphosphonate (R04922, EC 2.7.8.2). Catalysed by diacylglycerol cholinephosphotransferase: CHPT1; choline/ethanolamine phosphotransferase: CEPT1.
- beta-D-Fructose 2,6-bisphosphate <=> beta-D-Fructose 6-phosphate. beta-D-Fructose 2,6-bisphosphate + H2O <=> beta-D-Fructose 6-phosphate + Orthophosphate (R02731, EC 3.1.3.46). Catalysed by 6-phosphofructo-2-kinase / fructose-2,6-biphosphatase 3: PFKFB3 (101372907); fructose-2,6-bisphosphatase: TIGAR (101363491).
- beta-D-Fructose 6-phosphate <=> alpha-D-Glucose 6-phosphate. alpha-D-Glucose 6-phosphate <=> beta-D-Fructose 6-phosphate (R02740, EC 5.3.1.9). Catalysed by glucose-6-phosphate isomerase: GPI.
- 2-Deoxy-D-ribose 1-phosphate <=> 2-Deoxy-D-ribose 5-phosphate (R02749, EC 5.4.2.7). Catalysed by phosphoglucomutase / phosphopentomutase: PGM2.
- 2-Deoxy-D-ribose 5-phosphate <=> D-Glyceraldehyde 3-phosphate. 2-Deoxy-D-ribose 5-phosphate <=> D-Glyceraldehyde 3-phosphate + Acetaldehyde (R01066, EC 4.1.2.4). Catalysed by deoxyribose-phosphate aldolase: 101380970, DERA (101383501).
- 2-Deoxy-D-ribose 5-phosphate <=> Deoxyribose. 2-Deoxy-D-ribose 5-phosphate + ADP <=> Deoxyribose + ATP (R02750, EC 2.7.1.15). Catalysed by ribokinase: RBKS.
- 3-Oxoacyl-[acyl-carrier protein] <=> (3R)-3-Hydroxyacyl-[acyl-carrier protein]. (3R)-3-Hydroxyacyl-[acyl-carrier protein] + NADP+ <=> 3-Oxoacyl-[acyl-carrier protein] + NADPH + H+ (R02767, EC 1.1.1.-). Catalysed by carbonyl reductase 4 / 3-oxoacyl-[acyl-carrier protein] reductase beta subunit: CBR4.
- P1,P4-Bis(5'-xanthosyl) tetraphosphate <=> XTP. P1,P4-Bis(5'-xanthosyl) tetraphosphate + H2O <=> XTP + Xanthosine 5'-phosphate (R02805, EC 3.6.1.17). Catalysed by bis(5'-nucleosidyl)-tetraphosphatase: NUDT2.
- XTP <=> Xanthosine 5'-phosphate. XTP + H2O <=> Xanthosine 5'-phosphate + Diphosphate (R02720, EC 3.6.1.66). Catalysed by XTP/dITP diphosphohydrolase: ITPA.
- 21-Deoxycortisol <=> Cortisol. 21-Deoxycortisol + [Reduced NADPH---hemoprotein reductase] + Oxygen <=> Cortisol + [Oxidized NADPH---hemoprotein reductase] + H2O (R02838, EC 1.14.14.16). Catalysed by steroid 21-monooxygenase: 101381142.
- 5-Hydroxyindoleacetaldehyde <=> Serotonin. Serotonin + H2O + Oxygen <=> 5-Hydroxyindoleacetaldehyde + Ammonia + Hydrogen peroxide (R02908, EC 1.4.3.4). Catalysed by monoamine oxidase: MAOB, MAOA.
- Pantetheine <=> Pantetheine 4'-phosphate. ATP + Pantetheine <=> ADP + Pantetheine 4'-phosphate (R02971, EC 2.7.1.33). Catalysed by type II pantothenate kinase: PANK1, PANK2, PANK3.
- Pantetheine <=> Pantothenate. Pantetheine + H2O <=> Pantothenate + Cysteamine (R02973, EC 3.5.1.92). Catalysed by pantetheine hydrolase: VNN1 (101376044), VNN3 (101385601).
- Leukotriene B4 <=> Leukotriene A4. Leukotriene A4 + H2O <=> Leukotriene B4 (R03057, EC 3.3.2.6). Catalysed by leukotriene-A4 hydrolase: LTA4H (101366375).
- Leukotriene A4 <=> 5(S)-HPETE. 5(S)-HPETE <=> Leukotriene A4 + H2O (R03058, EC 1.13.11.34). Catalysed by arachidonate 5-lipoxygenase: ALOX5 (101381769).
- 5(S)-HPETE <=> Arachidonate. Arachidonate + Oxygen <=> 5(S)-HPETE (R01595, EC 1.13.11.34). Catalysed by arachidonate 5-lipoxygenase: ALOX5.
- 5(S)-HPETE <=> 5(S)-HETE. 2 Glutathione + 5(S)-HPETE <=> Glutathione disulfide + 5(S)-HETE + H2O (R07034, EC 1.11.1.12). Catalysed by phospholipid-hydroperoxide glutathione peroxidase: GPX4.
- Leukotriene C4 <=> Leukotriene A4. Leukotriene A4 + Glutathione <=> Leukotriene C4 (R03059, EC 4.4.1.20). Catalysed by leukotriene-C4 synthase: LTC4S (101378794).
- 3-Mercaptolactate <=> Mercaptopyruvate. 3-Mercaptolactate + NAD+ <=> Mercaptopyruvate + NADH + H+ (R03104, EC 1.1.1.27). Catalysed by L-lactate dehydrogenase: 101362748, 101363101, 101364543, 101364991, 101367475, LDHB, 101372299, 101373853, LDHAL6A, LDHC, 101375376, 101375731, 101376002, 101376828, 101380076.
- N-Formyl-L-aspartate <=> L-Aspartate. N-Formyl-L-aspartate + H2O <=> Formate + L-Aspartate (R00526, EC 3.5.1.15). Catalysed by aspartoacylase: ASPA.
- 4-Trimethylammoniobutanal <=> 4-Trimethylammoniobutanoate. 4-Trimethylammoniobutanal + NAD+ + H2O <=> 4-Trimethylammoniobutanoate + NADH + H+ (R03283, EC 1.2.1.3, 1.2.1.47). Catalysed by aldehyde dehydrogenase (NAD+): ALDH3A2, ALDH1B1, 101377009, ALDH16A1, ALDH2; aldehyde dehydrogenase family 9 member A1: ALDH9A1; aldehyde dehydrogenase family 7 member A1: ALDH7A1.
- 4-Trimethylammoniobutanoate <=> Carnitine. 4-Trimethylammoniobutanoate + 2-Oxoglutarate + Oxygen <=> Carnitine + Succinate + CO2 (R02397, EC 1.14.11.1). Catalysed by gamma-butyrobetaine dioxygenase: BBOX1 (101381928).
- D-myo-Inositol 1,3-bisphosphate <=> Inositol 1-phosphate. D-myo-Inositol 1,3-bisphosphate + H2O <=> Inositol 1-phosphate + Orthophosphate (R03330, EC 3.1.3.64). Catalysed by myotubularin: MTM1.
- Protein lysine <=> Procollagen 5-hydroxy-L-lysine. Protein lysine + 2-Oxoglutarate + Oxygen <=> Procollagen 5-hydroxy-L-lysine + Succinate + CO2 (R03376, EC 1.14.11.4). Catalysed by procollagen-lysine,2-oxoglutarate 5-dioxygenase 1: PLOD1 (101369558); procollagen-lysine,2-oxoglutarate 5-dioxygenase 2: PLOD2 (101373342); lysyl hydroxylase/galactosyltransferase/glucosyltransferase: PLOD3 (101383290).
- Procollagen 5-hydroxy-L-lysine <=> 5-(D-Galactosyloxy)-L-lysine-procollagen. UDP-alpha-D-galactose + Procollagen 5-hydroxy-L-lysine <=> UDP + 5-(D-Galactosyloxy)-L-lysine-procollagen (R03380, EC 2.4.1.50). Catalysed by collagen beta-1,O-galactosyltransferase: COLGALT2 (101362716), COLGALT1 (101367464); lysyl hydroxylase/galactosyltransferase/glucosyltransferase: PLOD3.
- L-Hydroxylysine <=> 5-Phosphooxy-L-lysine. GTP + L-Hydroxylysine <=> GDP + 5-Phosphooxy-L-lysine (R03378, EC 2.7.1.81). Catalysed by hydroxylysine kinase: HYKK (101366491).
- 5-Phosphooxy-L-lysine <=> L-2-Aminoadipate 6-semialdehyde. 5-Phosphooxy-L-lysine + H2O <=> L-2-Aminoadipate 6-semialdehyde + Ammonia + Orthophosphate (R10270, EC 4.2.3.134). Catalysed by 5-phosphonooxy-L-lysine phospho-lyase: PHYKPL (101377479).
- 1-(1-Alkenyl)-sn-glycero-3-phosphoethanolamine <=> sn-Glycero-3-phosphoethanolamine. 1-(1-Alkenyl)-sn-glycero-3-phosphoethanolamine + H2O <=> Aldehyde + sn-Glycero-3-phosphoethanolamine (R03415, EC 3.3.2.2). Catalysed by alkenylglycerophosphocholine hydrolase: TMEM86A (101372256), TMEM86B (101385614).
- N6,N6,N6-Trimethyl-L-lysine <=> (3S)-3-Hydroxy-N6,N6,N6-trimethyl-L-lysine. N6,N6,N6-Trimethyl-L-lysine + 2-Oxoglutarate + Oxygen <=> (3S)-3-Hydroxy-N6,N6,N6-trimethyl-L-lysine + Succinate + CO2 (R03451, EC 1.14.11.8). Catalysed by trimethyllysine dioxygenase: TMLHE (101362600).
- 1D-myo-Inositol 3,4,5,6-tetrakisphosphate <=> 1D-myo-Inositol 1,3,4,5,6-pentakisphosphate. ATP + 1D-myo-Inositol 3,4,5,6-tetrakisphosphate <=> ADP + 1D-myo-Inositol 1,3,4,5,6-pentakisphosphate (R03479, EC 2.7.1.134). Catalysed by inositol-1,3,4-trisphosphate 5/6-kinase / inositol-tetrakisphosphate 1-kinase: ITPK1.
- Phylloquinone <=> Vitamin K1 epoxide. Phylloquinone + Oxidized dithiothreitol + H2O <=> Vitamin K1 epoxide + Dithiothreitol (R03511, EC 1.17.4.4). Catalysed by vitamin-K-epoxide reductase (warfarin-sensitive): VKORC1L1 (101365518), VKORC1 (101379206).
- Vitamin K1 epoxide <=> Phylloquinol. Gla protein + Vitamin K1 epoxide + H2O <=> Gla protein precursor + Phylloquinol + CO2 + Oxygen (R05144, EC 4.1.1.90). Catalysed by vitamin K-dependent gamma-carboxylase: GGCX (101380661).
- 2-Hydroxyglutarate <=> 2-Oxoglutarate. 2-Hydroxyglutarate + FAD <=> 2-Oxoglutarate + FADH2 (R03534, EC 1.1.99.2). Catalysed by 2-hydroxyglutarate dehydrogenase: L2HGDH (101385619).
- Carbamate <=> Carbamoyl phosphate. ATP + Carbamate <=> ADP + Carbamoyl phosphate (R01395, EC 6.3.5.5). Catalysed by carbamoyl-phosphate synthase / aspartate carbamoyltransferase / dihydroorotase: CAD.
- L-Selenocysteine <=> L-Alanine + Hydrogen selenide. L-Selenocysteine + Reduced acceptor <=> Hydrogen selenide + L-Alanine + Acceptor (R03599, EC 4.4.1.16). Catalysed by selenocysteine lyase: SCLY (101369950).
- Hydrogen selenide <=> Selenophosphoric acid. ATP + Hydrogen selenide + H2O <=> AMP + Selenophosphoric acid + Orthophosphate (R03595, EC 2.7.9.3). Catalysed by selenide, water dikinase: SEPHS2 (101370392), SEPHS1 (101386224).
- Selenophosphoric acid <=> L-Selenocysteinyl-tRNA(Sec). O-Phosphoseryl-tRNA(Sec) + Selenophosphoric acid + H2O <=> L-Selenocysteinyl-tRNA(Sec) + 2 Orthophosphate (R08224, EC 2.9.1.2). Catalysed by O-phospho-L-seryl-tRNASec:L-selenocysteinyl-tRNA synthase: SEPSECS (101365917).
- (9Z,11E)-(13S)-13-Hydroperoxyoctadeca-9,11-dienoic acid <=> Linoleate. Linoleate + Oxygen <=> (9Z,11E)-(13S)-13-Hydroperoxyoctadeca-9,11-dienoic acid (R03626, EC 1.13.11.33). Catalysed by arachidonate 15-lipoxygenase: 101379891, ALOX15 (101380189).
- Linoleate <=> Phosphatidylcholine. Phosphatidylcholine + H2O <=> 1-Acyl-sn-glycero-3-phosphocholine + Linoleate (R07064, EC 3.1.1.4). Catalysed by secretory phospholipase A2: PLA2G2C, PLA2G5, PLA2G3, PLA2G1B, PLA2G2F, PLA2G2D, 101371862, PLA2G12A, 101377802, PLA2G12B; phospholipase B1, membrane-associated: PLB1; cytosolic phospholipase A2: PLA2G4B, PLA2G4A, PLA2G4F, PLA2G4D, PLA2G4E; calcium-independent phospholipase A2: PLA2G6; HRAS-like suppressor 3: 101384196.
- Glutaminyl-tRNA <=> L-Glutamine. ATP + L-Glutamine + tRNA(Gln) <=> AMP + Diphosphate + Glutaminyl-tRNA (R03652, EC 6.1.1.18). Catalysed by glutaminyl-tRNA synthetase: QARS1 (101379799).
- L-Dopachrome <=> 5,6-Dihydroxyindole-2-carboxylate (R03673, EC 5.3.3.12). Catalysed by dopachrome tautomerase: DCT (101381485).
- 5,6-Dihydroxyindole-2-carboxylate <=> 5,6-Indolequinone-2-carboxylic acid. 2 5,6-Dihydroxyindole-2-carboxylate + Oxygen <=> 2 5,6-Indolequinone-2-carboxylic acid + 2 H2O (R08965, EC 1.14.18.-). Catalysed by tyrosinase-related protein 1: TYRP1 (101369584).
- 5,6-Dihydroxyindole <=> Indole-5,6-quinone. 2 5,6-Dihydroxyindole + Oxygen <=> 2 Indole-5,6-quinone + 2 H2O (R04884, EC 1.14.18.1). Catalysed by tyrosinase: TYR.
- 2-Dehydro-3-deoxy-L-fuconate <=> L-Fuconate. L-Fuconate <=> 2-Dehydro-3-deoxy-L-fuconate + H2O (R03688, EC 4.2.1.68). Catalysed by L-fuconate dehydratase: ENOSF1 (101383615).
- Aminoacetone <=> Methylglyoxal. Aminoacetone + H2O + Oxygen <=> Methylglyoxal + Ammonia + Hydrogen peroxide (R02529, EC 1.4.3.21, 1.4.3.4). Catalysed by monoamine oxidase: MAOB, MAOA; primary-amine oxidase: 101367098, 101383992, AOC2.
- Linoleoyl-CoA <=> gamma-Linolenoyl-CoA. Linoleoyl-CoA + 2 Ferrocytochrome b5 + Oxygen + 2 H+ <=> gamma-Linolenoyl-CoA + 2 Ferricytochrome b5 + 2 H2O (R03814, EC 1.14.19.3). Catalysed by acyl-CoA 6-desaturase (Delta-6 desaturase): FADS2 (101364529).
- Phylloquinone <=> Phylloquinol. Phylloquinone + NADH + H+ <=> Phylloquinol + NAD+ (R03816, EC 1.6.5.2). Catalysed by NAD(P)H dehydrogenase (quinone): NQO1.
- Tryparedoxin <=> Tryparedoxin disulfide. 2'-Deoxyribonucleoside diphosphate + Tryparedoxin disulfide + H2O <=> Ribonucleoside diphosphate + Tryparedoxin (R08363, EC 1.17.4.1). Catalysed by ribonucleoside-diphosphate reductase subunit M1: RRM1; ribonucleoside-diphosphate reductase subunit M2: RRM2, RRM2B, 101386058, 101386612.
- Protein lysine <=> Protein N6-methyl-L-lysine. Protein lysine + S-Adenosyl-L-methionine <=> Protein N6-methyl-L-lysine + S-Adenosyl-L-homocysteine (R03875, EC 2.1.1.354, 2.1.1.355, 2.1.1.356, 2.1.1.357, 2.1.1.359, 2.1.1.360, 2.1.1.361, 2.1.1.364, 2.1.1.367, 2.1.1.370, 2.1.1.371, 2.1.1.60). Catalysed by [histone H3]-lysine9 N-methyltransferase (ecotropic virus integration site 1 protein): MECOM (101384287); [histone H3]-lysine4 N-trimethyltransferase ASH1L: ASH1L (101362745); [histone H3]-lysine4 N-trimethyltransferase MLL1: KMT2A (101363669); [histone H3]-lysine4 N-trimethyltransferase MLL2: KMT2D (101369213); [histone H3]-lysine4 N-trimethyltransferase MLL3: KMT2C (101365628); [histone H3]-lysine4 N-trimethyltransferase MLL5: KMT2E (101362332); [histone H3]-lysine9 N-trimethyltransferase SUV39H: SUV39H2 (101374258), SUV39H1 (101381146); [histone H3]-lysine9 N-trimethyltransferase EHMT: EHMT1 (101375740), EHMT2 (101376988); [histone H3]-lysine4 N-trimethyltransferase SETD1: SETD1A (101376995); [histone H3]-lysine36 N-trimethyltransferase: SETD2 (101365495); [histone H3]-lysine36 N-dimethyltransferase NSD2: NSD2 (101380855); [histone H3]-lysine4 N-dimethyltransferase / [histone H3]-lysine27 N-dimethyltransferase: NSD3 (101364354); [histone H3]-lysine4/36 N-trimethyltransferase SMYD: SMYD1 (101364358), SMYD2 (101371861), SMYD3 (101384991); [histone H3]-lysine79 N-trimethyltransferase: DOT1L (101366843); [histone H4]-lysine20 N-methyltransferase SETD8: KMT5A (101380066); [histone H3]-lysine27 N-trimethyltransferase EZH2: EZH2 (101369941); [histone H3]-lysine4 N-methyltransferase: SETD7 (101368440); [histone H3]-lysine9 N-trimethyltransferase PRDM2: PRDM2 (101364966); [histone H3]-lysine36 N-dimethyltransferase SETMAR: 101368708; [histone H3]-lysine4 N-trimethyltransferase MLL4: KMT2B (101370290); [histone H3]-lysine36 N-dimethyltransferase NSD1: NSD1 (101380596); [histone H3]-lysine27 N-trimethyltransferase EZH1: EZH1 (101379551); [histone H3]-lysine9 N-trimethyltransferase SETDB2: SETDB2 (101381937); calmodulin-lysine N-methyltransferase: 101373073; [histone H4]-lysine20 N-methyltransferase PRDM6: PRDM6 (101370999); [histone H3]-lysine4 N-trimethyltransferase PRDM7/9: PRDM7 (101383043); [histone H3]-lysine9 N-methyltransferase: PRDM16 (101368160).
